Pathway: Neutrophil extracellular trap formation - Pteropus vampyrus (Indian flying fox)
KEGG pathway pgig04613
Organism: Pteropus vampyrus (Indian flying fox) (Eukaryotes > Animals > Mammals > Chiroptera)
The steps and any description are KEGG's general ones. This genome's genes are matched to them by orthology.
Class: Organismal Systems > Immune system

Neutrophils play a central role in innate immune defense. One of the mechanisms of neutrophil action is the formation of neutrophil extracellular traps (NETs), the extracellular structures composed of chromatin coated with histones, proteases and granular and cytosolic proteins that help catch and kill microorganisms. NETs are formed by a process known as "NETosis" that can be triggered by microorganisms and endogenous stimuli, such as damage-associated molecular patterns and immune complexes, and involves activation in most cases of nicotinamide adenine dinucleotide phosphate (NADPH)-oxidase, which produces reactive oxygen species (ROS). Recent study has reported that there are two different mechanisms of NETosis, including a lytic NETosis and a vital NETosis. Lytic NETosis begins with nuclear delobulation and the disassembly of the nuclear envelope and continues with loss of cellular polarization, chromatin decondensation and plasma membrane rupture. Vital NETosis can occur independently of cell death and involves the secreted expulsion of nuclear chromatin that is accompanied by the release of granule proteins through degranulation.

Interactions and regulation (reference wiring, genes placed by orthology):
- Key: -> activation, -| inhibition, => induced expression, =| repressed expression, --- binding, -+- dissociation, ..> indirect effect, -/- lost interaction, ... state change.
- 120584194 [FCGR3] -> SYK
- SYK -> MAP3K7
- MAP3K7 -> MAP2K1/MAP2K2 (phosphorylation)
- MAP2K1/MAP2K2 -> MAPK1/MAPK3 (phosphorylation)
- MAPK1/MAPK3 -> the complex of 120622444 [CYBB] + 120622893 [CYBA] + NCF1 + NCF2 + RAC1/RAC2 + NCF4 (indirect effect)
- the complex of 120622444 [CYBB] + 120622893 [CYBA] + NCF1 + NCF2 + RAC1/RAC2 + NCF4 -> Hydrogen peroxide/Superoxide
- Hydrogen peroxide/Superoxide -> ELANE (indirect effect)
- ELANE ... ELANE
- RAF1 -> MAP2K1/MAP2K2 (phosphorylation)
- TLR7/TLR8 -> the complex of 120622444 [CYBB] + 120622893 [CYBA] + NCF1 + NCF2 + RAC1/RAC2 + NCF4 (indirect effect)
- 12-O-Tetradecanoylphorbol 13-acetate -> PRKCA/PRKCB/PRKCG (indirect effect)
- PRKCA/PRKCB/PRKCG -> ATG7
- PRKCA/PRKCB/PRKCG -> the complex of 120622444 [CYBB] + 120622893 [CYBA] + NCF1 + NCF2 + RAC1/RAC2 + NCF4 (indirect effect)
- SRC -> FCGR1A; ITGAM/ITGB2; ITGAL/ITGB2; CLEC7A/120618073 [CLEC7A]; ITGAM; C5AR1
- CLEC7A/120618073 [CLEC7A] --- SYK
- SYK -> PLCB2 group (PLCB2, PLCB3, PLCB4, PLCB1, PLCG1, PLCG2); PIK3CB group (PIK3CB, PIK3CD, PIK3CA, PIK3R2, PIK3R1, 120620206 [PIK3R1_2_3])
- SYK -> MAPK1/MAPK3 (indirect effect)
- PLCB2 group -> Diacylglycerol; D-myo-Inositol 1,4,5-trisphosphate
- Diacylglycerol -> PRKCA/PRKCB/PRKCG
- PIK3CB group -> Phosphatidylinositol-3,4,5-trisphosphate
- Phosphatidylinositol-3,4,5-trisphosphate -> AKT2/AKT1/AKT3; NFKB1/RELA
- AKT2/AKT1/AKT3 -> MTOR (indirect effect)
- MTOR -> ATG7 (indirect effect)
- ITGAL/ITGB2 --- SYK
- ITGAM/ITGB2 --- SYK
- C5AR1 --- SYK
- C5AR1 -> Calcium cation (indirect effect)
- Calcium cation -> PADI4 (indirect effect)
- PADI4 ... PADI4
- ITGAM --- SYK
- ITGAM -> Calcium cation (indirect effect)
- VDAC1 group (VDAC1, VDAC2, VDAC3, SLC25A5, SLC25A31, SLC25A4, PPIF, 120589516 [SLC25A4S], 120591624 [SLC25A4S]) -> Hydrogen peroxide/Superoxide (indirect effect)
- MPO ... MPO
- beta-D-Glucan -> ITGAM/ITGB2; ITGAL/ITGB2
- beta-D-Glucan -> CLEC7A/120618073 [CLEC7A]
- Mannan -> ITGAM/ITGB2; ITGAL/ITGB2
- Formylmethionyl-leucyl-phenylalanine methyl ester -> 120583989 [FPRL]/120583992 [FPRL]/120586580 [FPRL]
- 120583989 [FPRL]/120583992 [FPRL]/120586580 [FPRL] -> PLCB2 group; PIK3CB group (indirect effect)
- C3 -> ITGAM
- C5 -> C5AR1
- Lipopolysaccharide -> TLR2; TLR4
- TLR4 -> MAPK13 group (MAPK13, MAPK14, MAPK12, MAPK11) (indirect effect)
- TLR2 -> MAPK1/MAPK3 (indirect effect)
- the complex of ITGA2B + ITGB3 --- FGA/FGB/FGG
- FGA/FGB/FGG --- ITGAM/ITGB2
- HMGB1 -> TLR2; TLR4
- VWF --- ITGAM/ITGB2
- 120599679 [CASP4] -> GSDMD
- 120617677 [SELP] -> SELPLG
- HMGB1 -> AGER
- 120599661 [CASP1] -> GSDMD

Genes:
- PIK3CB (120582132): phosphatidylinositol 4,5-bisphosphate 3-kinase catalytic subunit beta isoform isoform X1 [K00922; EC 2.7.1.153]
- PIK3CD (120585845): LOW QUALITY PROTEIN: phosphatidylinositol 4,5-bisphosphate 3-kinase catalytic subunit delta isoform [K00922; EC 2.7.1.153]
- PIK3CA (120596984): LOW QUALITY PROTEIN: phosphatidylinositol 4,5-bisphosphate 3-kinase catalytic subunit alpha isoform [K00922; EC 2.7.1.153]
- PLCG1 (120603668): 1-phosphatidylinositol 4,5-bisphosphate phosphodiesterase gamma-1 isoform X1 [K01116; EC 3.1.4.11]
- 120608593: cathepsin G [K01319; EC 3.4.21.20]
- CTSG (120608594): cathepsin G [K01319; EC 3.4.21.20]
- ELANE (120583673): neutrophil elastase [K01327; EC 3.4.21.37]
- 120599661: caspase 1 [K01370; EC 3.4.22.36]
- NFKB1 (120591230): nuclear factor NF-kappa-B p105 subunit isoform X1 [K02580]
- PIK3R2 (120606549): phosphatidylinositol 3-kinase regulatory subunit beta [K02649]
- PIK3R1 (120608247): phosphatidylinositol 3-kinase regulatory subunit alpha isoform X1 [K02649]
- 120620206: phosphoinositide-3-kinase regulatory subunit alpha/beta/delta [K02649]
- PRKCA (120600384): protein kinase C alpha type [K02677; EC 2.7.11.13]
- VWF (120611627): von Willebrand factor isoform X1 [K03900]
- FGA (120613422): fibrinogen alpha chain [K03903]
- FGB (120613421): fibrinogen beta chain [K03904]
- FGG (120613423): fibrinogen gamma chain isoform X1 [K03905]
- C3 (120615453): complement C3 [K03990]
- C5 (120605770): complement C5 [K03994]
- C5AR1 (120617902): C5a anaphylatoxin chemotactic receptor 1 [K04010]
- 120583989: N-formyl peptide receptor 2-like [K04173]
- 120583992: N-formyl peptide receptor 2-like [K04173]
- 120586580: N-formyl peptide receptor 2-like [K04173]
- RAF1 (120621476): RAF proto-oncogene serine/threonine-protein kinase isoform X1 [K04366; EC 2.7.11.1]
- MAP2K1 (120604492): dual specificity mitogen-activated protein kinase kinase 1 isoform X1 [K04368; EC 2.7.12.2]
- MAP2K2 (120615382): dual specificity mitogen-activated protein kinase kinase 2 isoform X1 [K04369; EC 2.7.12.2]
- MAPK1 (120606851): mitogen-activated protein kinase 1 isoform X1 [K04371; EC 2.7.11.24]
- MAPK3 (120620121): LOW QUALITY PROTEIN: mitogen-activated protein kinase 3 [K04371; EC 2.7.11.24]
- RAC1 (120616613): ras-related C3 botulinum toxin substrate 1 isoform X1 [K04392]
- 120599679: LOW QUALITY PROTEIN: caspase-13-like [K04394; EC 3.4.22.57, 3.4.22.64]
- MAP3K7 (120595002): mitogen-activated protein kinase kinase kinase 7 isoform X1 [K04427; EC 2.7.11.25]
- MAPK13 (120597571): mitogen-activated protein kinase 13 [K04441; EC 2.7.11.24]
- MAPK14 (120597692): mitogen-activated protein kinase 14 isoform X1 [K04441; EC 2.7.11.24]
- MAPK12 (120602825): mitogen-activated protein kinase 12 isoform X1 [K04441; EC 2.7.11.24]
- MAPK11 (120602826): mitogen-activated protein kinase 11 isoform X1 [K04441; EC 2.7.11.24]
- AKT2 (120595669): RAC-beta serine/threonine-protein kinase isoform X1 [K04456; EC 2.7.11.1]
- AKT1 (120613959): RAC-alpha serine/threonine-protein kinase isoform X1 [K04456; EC 2.7.11.1]
- AKT3 (120619079): RAC-gamma serine/threonine-protein kinase isoform X1 [K04456; EC 2.7.11.1]
- RELA (120584840): transcription factor p65 [K04735]
- CLCN4 (120611655): H(+)\/Cl(-) exchange transporter 4 isoform X1 [K05012]
- CLCN5 (120612434): H(+)\/Cl(-) exchange transporter 5 isoform X1 [K05012]
- CLCN3 (120613383): H(+)\/Cl(-) exchange transporter 3 isoform X1 [K05012]
- TLR7 (120611402): toll-like receptor 7 [K05404]
- ACTG1 (120599974): actin, cytoplasmic 2 [K05692]
- ACTB (120615525): actin, cytoplasmic 1 [K05692]
- SRC (120603636): proto-oncogene tyrosine-protein kinase Src [K05704; EC 2.7.10.2]
- ITGAL (120620083): integrin alpha-L isoform X1 [K05718]
- SYK (120594126): tyrosine-protein kinase SYK isoform X1 [K05855; EC 2.7.10.2]
- PLCB2 (120587190): 1-phosphatidylinositol 4,5-bisphosphate phosphodiesterase beta-2 [K05858; EC 3.1.4.11]
- PLCB3 (120600630): 1-phosphatidylinositol 4,5-bisphosphate phosphodiesterase beta-3 [K05858; EC 3.1.4.11]
- PLCB4 (120611916): 1-phosphatidylinositol 4,5-bisphosphate phosphodiesterase beta-4 [K05858; EC 3.1.4.11]
- PLCB1 (120611973): LOW QUALITY PROTEIN: 1-phosphatidylinositol 4,5-bisphosphate phosphodiesterase beta-1 [K05858; EC 3.1.4.11]
- PLCG2 (120622970): 1-phosphatidylinositol 4,5-bisphosphate phosphodiesterase gamma-2 [K05859; EC 3.1.4.11]
- VDAC1 (120581285): voltage-dependent anion-selective channel protein 1 [K05862]
- SLC25A5 (120586046): ADP/ATP translocase 2 [K05863]
- 120589516: ADP/ATP translocase 3 [K05863]
- 120591624: ADP/ATP translocase 3-like [K05863]
- SLC25A31 (120616243): ADP/ATP translocase 4 [K05863]
- SLC25A4 (120618453): ADP/ATP translocase 1 [K05863]
- HDAC1 (120581992): histone deacetylase 1 [K06067; EC 3.5.1.98]
- HDAC2 (120608742): histone deacetylase 2 [K06067; EC 3.5.1.98]
- ITGAM (120620048): integrin alpha-M isoform X1 [K06461]
- 120584194: low affinity immunoglobulin gamma Fc region receptor III-B-like isoform X1 [K06463]
- ITGB2 (120584403): integrin beta-2 [K06464]
- ITGA2B (120589223): integrin alpha-IIb isoform X1 [K06476]
- ITGB3 (120589273): integrin beta-3 isoform X1 [K06493]
- 120617677: P-selectin [K06496]
- FCGR1A (120585164): high affinity immunoglobulin gamma Fc receptor I isoform X1 [K06498]
- SELPLG (120601958): P-selectin glycoprotein ligand 1 isoform X1 [K06544]
- MTOR (120585826): serine/threonine-protein kinase mTOR [K07203; EC 2.7.11.1]
- RAC2 (120614848): ras-related C3 botulinum toxin substrate 2 [K07860]
- 120622893: cytochrome b-245, alpha polypeptide [K08009]
- NCF2 (120617574): neutrophil cytosolic factor 2 [K08010]
- NCF1 (120591575): neutrophil cytosol factor 1 isoform X1 [K08011]
- NCF4 (120614858): neutrophil cytosolic factor 4 [K08012]
- ATG7 (120621461): ubiquitin-like modifier-activating enzyme ATG7 isoform X1 [K08337]
- PPIF (120609581): peptidyl-prolyl cis-trans isomerase F, mitochondrial [K09565; EC 5.2.1.8]
- AQP9 (120604590): aquaporin-9 [K09877]
- CLEC7A (120611719): C-type lectin domain family 7 member A isoform X1 [K10074]
- 120618073: C-type lectin domain family 7 member A-like [K10074]
- TLR2 (120613273): toll-like receptor 2 [K10159]
- TLR4 (120605781): toll-like receptor 4 isoform X1 [K10160]
- TLR8 (120611411): toll-like receptor 8 [K10170]
- MPO (120621150): myeloperoxidase isoform X1 [K10789; EC 1.11.2.2]
- HMGB1 (120602316): high mobility group protein B1 [K10802]
- 120581314: core histone macro-H2A.1 isoform X1 [K11251]
- 120585179: histone H2A type 2-A [K11251]
- 120585180: histone H2A type 2-A [K11251]
- 120585181: histone H2A type 2-C [K11251]
- 120589573: histone H2A.V [K11251]
- 120591235: histone H2A.Z [K11251]
- 120591466: histone H2A-Bbd type 1-like [K11251]
- 120592530: histone H2A type 1 [K11251]
- 120592795: histone H2A-Bbd type 2/3-like [K11251]
- 120592799: histone H2A-Bbd type 2/3-like [K11251]
- 120596773: histone H2A-Bbd type 1-like [K11251]
- 120605697: histone H2AX [K11251]
- 120605992: histone H2A-Bbd type 1-like [K11251]
- 120606107: histone H2A type 1-C-like [K11251]
- 120606112: histone H2A type 1-A [K11251]
- 120606164: histone H2A type 1-H isoform X1 [K11251]
- 120606170: histone H2A type 1 [K11251]
- 120606171: histone H2A type 1 [K11251]
- 120606172: histone H2A type 1 [K11251]
- 120606173: histone H2A type 1 [K11251]
- 120606174: histone H2A type 1 [K11251]
- 120606175: histone H2A type 1 [K11251]
- 120606176: histone H2A type 1 [K11251]
- 120606177: histone H2A type 2-C-like [K11251]
- 120606178: histone H2A type 1-H [K11251]
- 120609480: core histone macro-H2A.2 [K11251]
- 120613747: histone H2A.J [K11251]
- 120614214: histone H2A-Bbd type 1-like [K11251]
- 120616676: LOW QUALITY PROTEIN: histone H2A type 3 [K11251]
- 120618837: histone H2A-Bbd type 1-like [K11251]
- 120618874: histone H2A-Bbd type 1-like [K11251]
- 120583092: late histone H2B.L4-like [K11252]
- 120583094: late histone H2B.L4-like [K11252]
- 120583095: histone H2B, sperm-like [K11252]
- 120583096: histone H2B-like [K11252]
- 120585177: histone H2B type 2-E [K11252]
- 120585182: histone H2B type 2-F [K11252]
- 120585183: histone H2B type 2-E [K11252]
- 120585184: histone H2B type 2-E [K11252]
- 120592531: histone H2B type 1-N [K11252]
- 120592535: histone H2B type 1-C/E/F/G/I [K11252]
- 120601532: histone H2B type 2-E1 [K11252]
- 120605758: histone H2B type 2-E1-like [K11252]
- 120606108: histone H2B type 1-A [K11252]
- 120606110: histone H2B type 1-A [K11252]
- 120606166: histone H2B type 1-N-like [K11252]
- 120606179: histone H2B type 1-C/E/F/G/I [K11252]
- 120606180: histone H2B type 1-C/E/F/G/I [K11252]
- 120606181: histone H2B type 1-N [K11252]
- 120606182: histone H2B type 1-K [K11252]
- 120606183: histone H2B type 1-M [K11252]
- 120606184: histone H2B type 1-C/E/F/G/I [K11252]
- 120606185: histone H2B type 1-C/E/F/G/I [K11252]
- 120606186: histone H2B type 1-C/E/F/G/I [K11252]
- 120606187: histone H2B type 1-C/E/F/G/I [K11252]
- 120606188: histone H2B type 1-K [K11252]
- 120606189: histone H2B type 1-K-like [K11252]
- 120611009: histone H2B type 1-C/E/F/G/I [K11252]
- 120616425: histone H2B-like [K11252]
- 120616426: late histone H2B.L4-like [K11252]
- 120616677: LOW QUALITY PROTEIN: histone H2B type 1-F/J/L [K11252]
- 120585178: histone H3 [K11253]
- 120585185: histone H3-like [K11253]
- 120592532: histone H3.1 [K11253]
- 120592534: histone H3.1 [K11253]
- 120596992: histone H3.3A-like [K11253]
- 120600216: histone H3.3A [K11253]
- 120606096: uncharacterized protein LOC120606096 [K11253]
- 120606167: histone H3.1 [K11253]
- 120606169: histone H3.1 [K11253]
- 120606198: histone H3.1 [K11253]
- 120616347: histone H3.1 [K11253]
- 120616658: histone H3.1 [K11253]
- 120619119: histone H3.3A [K11253]
- 120592536: histone H4 [K11254]
- 120606190: histone H4 [K11254]
- 120606191: histone H4 [K11254]
- 120606193: histone H4 [K11254]
- 120606194: histone H4 [K11254]
- 120606195: histone H4 [K11254]
- 120606196: histone H4 [K11254]
- 120611010: histone H4 [K11254]
- 120613765: LOW QUALITY PROTEIN: histone H4 [K11254]
- HAT1 (120597217): histone acetyltransferase type B catalytic subunit isoform X1 [K11303; EC 2.3.1.48]
- HDAC3 (120581463): histone deacetylase 3 [K11404; EC 3.5.1.98]
- HDAC8 (120585389): histone deacetylase 8 isoform X1 [K11405; EC 3.5.1.98]
- HDAC5 (120589201): histone deacetylase 5 isoform X1 [K11406; EC 3.5.1.98]
- HDAC4 (120601143): histone deacetylase 4 isoform X1 [K11406; EC 3.5.1.98]
- HDAC6 (120587086): histone deacetylase 6 isoform X1 [K11407; EC 3.5.1.98]
- HDAC9 (120602311): histone deacetylase 9 isoform X1 [K11409; EC 3.5.1.98]
- HDAC11 (120621416): histone deacetylase 11 isoform X1 [K11418; EC 3.5.1.98]
- 120582302: cathelicidin antimicrobial peptide [K13916]
- VDAC2 (120609565): voltage-dependent anion-selective channel protein 2 [K15040]
- VDAC3 (120595502): voltage-dependent anion-selective channel protein 3 isoform X1 [K15041]
- HDAC10 (120602817): polyamine deacetylase HDAC10 isoform X1 [K18671; EC 3.5.1.98]
- PRKCB (120584534): protein kinase C beta type isoform X1 [K19662; EC 2.7.11.13]
- PRKCG (120616484): protein kinase C gamma type [K19663; EC 2.7.11.13]
- AGER (120618880): advanced glycosylation end product-specific receptor isoform X1 [K19722]
- GSDMD (120588784): gasdermin-D [K20917]
- 120622444: NADPH oxidase 2 [K21421; EC 1.-.-.-]
- PADI4 (120585749): protein-arginine deiminase 4 [K24669; EC 3.5.3.15]
